Reduced_model_CF_ZeLa_P8_Bio148 (LewisLabUCSD/iCHO3K): SQUALENE AND CHOLESTEROL SYNTHESIS
Organism: an organism or community that the file does not name
6 reactions and 7 genes.

reaction | equation | compartment | EC | gene rule | PMID
DSREDUCr: Desmosterol Reductase | H+ + NADPH + desmosterol; 3beta-cholesta-5,24-dien-3-ol -> NADP+ + chsterol c | endoplasmic reticulum | - | Dhcr24 | -
HMGCOARc: Hydroxymethylglutaryl CoA reductase (ir) in cytosol | 2 H+ + 2 NADPH + hydroxymethylglutaryl coa c27h39n7o20p3s <-> 2 NADP+ + CoA + (r)-mevalonate; 3,5-dihydroxy-3-methylvaleric acid | cytosol | - | Hmgcr | -
MEVK1c: mevalonate kinase (atp) cytosol | atp c10h12n5o13p3 + (r)-mevalonate; 3,5-dihydroxy-3-methylvaleric acid -> H+ + adp c10h12n5o10p2 + r 5 phosphomevalonate c6h10o7p | cytosol | - | Mvk | -
PMEVKc: phosphomevalonate kinase, cytosol | atp c10h12n5o13p3 + r 5 phosphomevalonate c6h10o7p -> adp c10h12n5o10p2 + r 5 diphosphomevalonate c6h10o10p2 | cytosol | - | Pmvk | -
DPMVDc: diphosphomevalonate decarboxylase, cytosol | atp c10h12n5o13p3 + r 5 diphosphomevalonate c6h10o10p2 -> co2 + phosphate + adp c10h12n5o10p2 + isopentenyl diphosphate | cytosol | - | Mvd | -
IPDDI: isopentenyl-diphosphate D-isomerase | isopentenyl diphosphate <-> dimethylallyl diphosphate | cytosol | 5.3.3.2 | Idi2 or Idi1 | -